marinum_protein (tomstoten/bionetwork_project): Valine, leucine and isoleucine degradation
Organism: an organism or community that the file does not name
5 reactions and 2 genes.
The model file names no subsystems; reactions are grouped by the subsystem or pathway that their identifiers have in BiGG, VMH, KEGG or MetaCyc, so a group may be only a fragment of its pathway.
Identifiers like miw:EER00_00720 are KEGG genes, often of other species, which seem to stand in for this genome's matching genes.

reaction | equation | compartment | EC | gene rule | PMID
(S)-Methylmalonate semialdehyde:NAD+ oxidoreductase | 3-Oxo-2-methylpropanoate + H2O + NAD <-> Methylmalonate + NADH + 2 H+ | cytosol | 1.2.1.3 | miw:EER00_00720 | -
(S)-3-Hydroxyisobutyryl-CoA hydro-lyase | Methacrylyl-CoA + H2O <-> (S)-3-Hydroxyisobutyryl-CoA | cytosol | 4.2.1.17 | dex:HWD60_13890 | -
Enoyl-Coa Hydratase, 3-Hydroxyisovaleryl-Coa Forming | Dimethylacryloyl-CoA + H2O <-> 3-Hydroxyisovaleryl-CoA | cytosol | 4.2.1.17 | dex:HWD60_13890 | -
Unsaturated Acyl-Coa Hydratase | 2-methyl-3-hydroxy-butyryl-CoA <-> Tiglyl-CoA + H2O | cytosol | 4.2.1.17 | dex:HWD60_13890 | -
Isoleucine Transaminase | 2-Oxoglutarate + L-Isoleucine <-> L-Glutamate + 3MOP | cytosol | 2.6.1.42 | - | -